One subsystem of Dyadobacter_sp_SG02 (AuReMe/HoloInteract), a genome-scale metabolic model of Dyadobacter sp. SG02: 9 reactions and 7 genes.

- UDP-N-acetyl-α-D-glucosamine + a (3R)-3-hydroxy-13-methyltetradecanoyl-[acp] -> UDP-3-O-[(3R)-3-hydroxy-13-methyltetradecanoyl]-N-acetyl-α-D-glucosamine + a soluble [acyl-carrier protein] in the cytosol. acyl-ACP--UDP-N-acetylglucosamine O-acyltransferase, encoded by BMW93_RS08465.
- UDP-3-O-[(3R)-3-hydroxy-13-methyltetradecanoyl]-N-acetyl-α-D-glucosamine + H2O -> UDP-3-O-[(3R)-3-hydroxy-13-methyltetradecanoyl]-α-D-glucosamine + acetate in the cytosol. UDP-3-O-[3-hydroxymyristoyl] N-acetylglucosamine deacetylase, encoded by BMW93_RS08460.
- a (3R)-3-hydroxy-15-methylhexanoyl-[acp] + UDP-3-O-[(3R)-3-hydroxy-13-methyltetradecanoyl]-α-D-glucosamine -> UDP-2-N-[(3R)-3-hydroxy-15-methylhexadecanoyl]-3-O-[(3R)-3-hydroxy-13-methyltetradecanoyl]-α-D-glucosamine + a soluble [acyl-carrier protein] + H+ in the cytosol. UDP-3-O-(3-hydroxymyristoyl)glucosamine N-acyltransferase, encoded by BMW93_RS08455.
- lipid X (P. gingivalis) + UDP-2-N-[(3R)-3-hydroxy-15-methylhexadecanoyl]-3-O-[(3R)-3-hydroxy-13-methyltetradecanoyl]-α-D-glucosamine -> lipid A disaccharide (P. gingivalis) + UDP + H+ in the cytosol. lipid-A-disaccharide synthase, encoded by BMW93_RS16105.
- lipid A disaccharide (P. gingivalis) + ATP -> lipid IVA (P. gingivalis) + ADP + H+ in the cytosol. tetraacyldisaccharide 4'-kinase, encoded by BMW93_RS17135.
- (3R)-3-hydroxyhexadecanoyl-[acp] + UDP-N-acetyl-α-D-glucosamine -> UDP-3-O-[(3R)-3-hydroxyhexanoyl]-N-acetyl-α-D-glucosamine + a soluble [acyl-carrier protein] in the cytosol. acyl-ACP--UDP-N-acetylglucosamine O-acyltransferase, encoded by BMW93_RS08465.
- UDP-3-O-[(3R)-3-hydroxyhexanoyl]-N-acetyl-α-D-glucosamine + H2O -> UDP-3-O-[(3R)-3-hydroxy-hexadecanoyl]-α-D-glucosamine + acetate in the cytosol. UDP-3-O-[3-hydroxymyristoyl] N-acetylglucosamine deacetylase, encoded by BMW93_RS08460.
- a (3R)-3-hydroxy-15-methylhexanoyl-[acp] + UDP-3-O-[(3R)-3-hydroxy-hexadecanoyl]-α-D-glucosamine -> UDP-2-N-[(3R)-3-hydroxy-16-methylhexadecanoyl]-3-O-[(3R)-3-hydroxyhexadecanoyl]-α-D-glucosamine + a soluble [acyl-carrier protein] + H+ in the cytosol. UDP-3-O-(3-hydroxymyristoyl)glucosamine N-acyltransferase, encoded by BMW93_RS08455.
- UDP-2-N-[(3R)-3-hydroxy-16-methylhexadecanoyl]-3-O-[(3R)-3-hydroxyhexadecanoyl]-α-D-glucosamine + H2O -> lipid X (P. gingivalis) + UMP + 2 H+ in the cytosol. UDP-2,3-diacylglucosamine diphosphatase, encoded by (BMW93_RS29780) or (BMW93_RS08585).

Genes: BMW93_RS16105, BMW93_RS17135, BMW93_RS29780, BMW93_RS08585, BMW93_RS08455, BMW93_RS08460, BMW93_RS08465

Subsystem: lipid IVA biosynthesis (P. gingivalis)